Aromatic Compound degradation in an organism or community that the file does not name
Subsystem of NP_bin_38_pep (JianfengLiu1/Biohydrogen_GEMs_iMeta), a genome-scale metabolic model of an organism or community that the file does not name. It holds 8 reactions.
The model file names no subsystems; reactions are grouped by the subsystem or pathway that their identifiers have in BiGG, VMH, KEGG or MetaCyc, so a group may be only a fragment of its pathway.

1. Benzoate CoA ligase, EC 6.2.1.25
   ATP + Benzoate + CoA + 4 H+ -> AMP + Benzoyl-CoA + Diphosphate  (cytosol)

2. Benzoylsuccinyl-CoA thiolase
   CoA + 4 H+ + O-Succinylbenzoyl-CoA <-> Benzoyl-CoA + Succinyl-CoA  (cytosol)

3. BenzoylCoA reductase (Ech associated, periplasm) 6 protons
   Ferredoxin (reduced form 4:2) [cytosol] + Benzoyl-CoA [cytosol] + 6 H+ [periplasm] <-> Cyclohexa-1,5-dienecarbonyl-CoA [cytosol] + Ferredoxin (oxidized form 4:2) [cytosol] + 4 H+ [cytosol]

4. Cyclohexa-1,5-dienecarbonyl-CoA hydro-lyase, EC 4.2.1.100
   Cyclohexa-1,5-dienecarbonyl-CoA + H2O <-> 6-Hydroxycyclohex-1-ene-1-carboxyl-CoA  (cytosol)

5. 6-hydroxycyclohex-1-ene-1-carbonyl CoA dehydrogenase, EC 1.1.1.368
   6-Hydroxycyclohex-1-ene-1-carboxyl-CoA + NAD+ <-> 6-oxocyclohex-1-ene-1-carboxyl-CoA + 5 H+ + NADH  (cytosol)

6. 6-oxo-cyclohex-1-ene-carbonyl-CoA hydrolase, EC 3.7.1.21
   3-Hydroxypimelyl-CoA -> 6-oxocyclohex-1-ene-1-carboxyl-CoA + 2 H2O + 4 H+  (cytosol)

7. 3-hydroxypimeloyl-CoA dehydrogenase, EC 1.1.1.259, 1.1.1.35
   3-Hydroxypimelyl-CoA + NAD+ <-> 3-Oxopimeloyl-CoA + H+ + NADH  (cytosol)

8. Oxopimelylcoa:glutarylcoa acyltransferase, EC 2.3.1, 2.3.1.16
   3-Oxopimeloyl-CoA + CoA <-> Glutaryl-CoA mitochondria + Acetyl-CoA + 5 H+  (cytosol)